One subsystem of Path2Models BMID000000141932, a genome-scale metabolic model of Rhizobium fredii (strain HH103): 2 reactions and 11 genes.
The model assigns no subsystems; reactions are grouped by the KEGG pathway of their KEGG reaction, so a group may be only a fragment of its pathway. Arrows are two-way because the pipeline did not curate directions.

- 2-oxoglutarate + L-tyrosine zwitterion <-> 3-(4-hydroxyphenyl)pyruvate + L-glutamate in the intracellular. L-tyrosine:2-oxoglutarate aminotransferase (EC 2.6.1.1, 2.6.1.5, 2.6.1.57, 2.6.1.9), encoded by SFHH103_02137 or SFHH103_02504 or SFHH103_03442 or SFHH103_03607 or SFHH103_06781 or SFHH103_00744 or SFHH103_02633 or SFHH103_03297 or SFHH103_04383 or SFHH103_03882.
- prephenate + NAD(+) <-> NADH(2-) + CO(2) + 3-(4-hydroxyphenyl)pyruvate in the intracellular. Prephenate:NAD+ oxidoreductase(decarboxylating) (EC 1.3.1.12, 1.3.1.43, 1.3.1.52), encoded by SFHH103_02632.

Subsystem: Novobiocin biosynthesis